Lactobacillus crispatus strain VMC5 (Tjmoutinho/Lactobacillus): Fatty acid elongation
Organism: Lactobacillus crispatus
6 reactions and 1 gene.
The model file names no subsystems; reactions are grouped by the subsystem or pathway that their identifiers have in BiGG, VMH, KEGG or MetaCyc, so a group may be only a fragment of its pathway.

1. Hexanoyl-CoA:acetyl-CoA C-acyltransferase, EC 2.3.1.16
   Acetyl-CoA + Hexanoyl-CoA <=> CoA + 3-Oxooctanoyl-CoA  (cytosol)
   Genes: 47770_._31_._peg_._857

2. Octanoyl-CoA:acetyl-CoA C-acyltransferase, EC 2.3.1.16
   Acetyl-CoA + Octanoyl-CoA <=> CoA + 3-Oxodecanoyl-CoA  (cytosol)
   Genes: 47770_._31_._peg_._857

3. myristoyl-CoA:acetylCoA C-myristoyltransferase, EC 2.3.1.155, 2.3.1.16
   Acetyl-CoA + Myristoyl-CoA <=> CoA + 3-Oxopalmitoyl-CoA  (cytosol)
   Genes: 47770_._31_._peg_._857

4. Decanoyl-CoA:acetyl-CoA C-acyltransferase, EC 2.3.1.16
   Acetyl-CoA + Decanoyl-CoA <=> CoA + 3-Oxododecanoyl-CoA  (cytosol)
   Genes: 47770_._31_._peg_._857

5. butanoyl-CoA:acetyl-CoA C-butanoyltransferase, EC 2.3.1.16, 2.3.1.9
   Acetyl-CoA + Butyryl-CoA <=> CoA + 3-Oxohexanoyl-CoA  (cytosol)
   Genes: 47770_._31_._peg_._857 or 47770_._31_._peg_._857

6. Lauroyl-CoA:acetyl-CoA C-acyltransferase, EC 2.3.1.16
   Acetyl-CoA + Lauroyl-CoA <=> CoA + 3-Oxotetradecanoyl-CoA  (cytosol)
   Genes: 47770_._31_._peg_._857